Taurine and hypotaurine metabolism in Beijerinckia indica subsp. indica (strain ATCC 9039 / DSM 1715 / NCIB 8712)
Subsystem of Path2Models BMID000000140532, a genome-scale metabolic model of Beijerinckia indica subsp. indica (strain ATCC 9039 / DSM 1715 / NCIB 8712). It holds 6 reactions and 11 genes.
The model assigns no subsystems; reactions are grouped by the KEGG pathway of their KEGG reaction, so a group may be only a fragment of its pathway. Arrows are two-way because the pipeline did not curate directions.

reaction | equation | compartment | EC | gene rule | PMID
L-Alanine:NAD+ oxidoreductase (deaminating) | H2O + L-alanine zwitterion + NAD(+) <-> H(+) + NADH(2-) + NH4(+) + pyruvate | intracellular | 1.4.1.1 | Bind_1570 or Bind_3524 | -
L-glutamate:NAD+ oxidoreductase (deaminating) | H2O + NAD(+) + L-glutamate <-> H(+) + NADH(2-) + NH4(+) + 2-oxoglutarate | intracellular | 1.4.1.2, 1.4.1.3, 1.4.1.4 | Bind_0079 or Bind_3031 or Bind_3032 | -
Taurine, 2-oxoglutarate:O2 oxidoreductase (sulfite-forming) | CO(2) + ammonioacetaldehyde + succinate(2-) + HSO(3)(-) <-> 2-oxoglutarate + taurine + dioxygen | intracellular | 1.14.11.17 | Bind_0554 or Bind_3086 | -
(5-L-glutamyl)-peptide:taurine 5-glutamyltransferase | taurine + (5-L-Glutamyl)-peptide <-> a peptide + 5-Glutamyl-taurine | intracellular | 2.3.2.2 | Bind_3633 | -
acetyl-CoA:phosphate acetyltransferase | CoA + acetyl phosphate(2-) <-> acetyl-CoA(4-) + phosphate | intracellular | 2.3.1.8 | Bind_2202 or Bind_2453 | -
ATP:acetate phosphotransferase | acetyl phosphate(2-) + ADP <-> acetate + ATP | intracellular | 2.7.2.1, 2.7.2.15 | Bind_0199 | -